A KEGG organism pathway
Organism: Tateyamaria sp. SN6-1 (Prokaryotes > Bacteria > Alphaproteobacteria > Tateyamaria)
The steps and any description are KEGG's general ones. This genome's genes are matched to them by orthology.
Only part of this genome's gene assignments is listed here.

Reaction sequence 1:
(1) Carbamoyl phosphate + L-Ornithine => L-Citrulline. Carbamoyl phosphate + L-Ornithine <=> Orthophosphate + L-Citrulline (R01398, EC 2.1.3.3). Catalysed by ornithine carbamoyltransferase: argF (ACERHN_06240).
(2) L-Citrulline + L-Aspartate => N-(L-Arginino)succinate. ATP + L-Citrulline + L-Aspartate <=> AMP + Diphosphate + N-(L-Arginino)succinate (R01954, EC 6.3.4.5). Catalysed by argininosuccinate synthase: ACERHN_09630.
(3) N-(L-Arginino)succinate => L-Arginine + Fumarate. N-(L-Arginino)succinate <=> Fumarate + L-Arginine (R01086, EC 4.3.2.1). Catalysed by argininosuccinate lyase: argH (ACERHN_04785).

Reaction sequence 2 (genes listed for only part of it):
(1) L-Glutamate => N-Acetyl-L-glutamate. Reaction R00259.
(2) N-Acetyl-L-glutamate => N-Acetyl-L-glutamate 5-phosphate. ATP + N-Acetyl-L-glutamate <=> ADP + N-Acetyl-L-glutamate 5-phosphate (R02649, EC 2.7.2.8). Catalysed by acetylglutamate kinase: argB (ACERHN_12885).
(3) N-Acetyl-L-glutamate 5-phosphate => N-Acetyl-L-glutamate 5-semialdehyde. N-Acetyl-L-glutamate 5-semialdehyde + Orthophosphate + NADP+ <=> N-Acetyl-L-glutamate 5-phosphate + NADPH + H+ (R03443, EC 1.2.1.38). Catalysed by N-acetyl-gamma-glutamyl-phosphate reductase: argC (ACERHN_20205).
(4) N-Acetyl-L-glutamate 5-semialdehyde => N-Acetylornithine. N-Acetylornithine + 2-Oxoglutarate <=> N-Acetyl-L-glutamate 5-semialdehyde + L-Glutamate (R02283, EC 2.6.1.11). Catalysed by acetylornithine/N-succinyldiaminopimelate aminotransferase: ACERHN_06245.
(5) N-Acetylornithine + Carbamoyl phosphate => N-Acetyl-L-citrulline. Reaction R07245.
(6) N-Acetyl-L-citrulline => L-Citrulline. N-Acetyl-L-citrulline + H2O <=> Acetate + L-Citrulline (R09107, EC 3.5.1.16). Catalysed by acetylornithine deacetylase: argE (ACERHN_01750).
(7) L-Citrulline + L-Aspartate => N-(L-Arginino)succinate. Reaction R01954 (ACERHN_09630), as in step 2 of reaction sequence 1.
(8) N-(L-Arginino)succinate => L-Arginine + Fumarate. Reaction R01086 (argH), as in step 3 of reaction sequence 1.

Reaction sequence 3 (genes listed for only part of it):
(1) Ammonia => L-Glutamine. ATP + L-Glutamate + Ammonia <=> ADP + Orthophosphate + L-Glutamine (R00253, EC 6.3.1.2). Catalysed by glutamine synthetase: ACERHN_16015.
(2) L-Glutamine => Carbamoyl phosphate. 2 ATP + L-Glutamine + HCO3- + H2O <=> 2 ADP + Orthophosphate + L-Glutamate + Carbamoyl phosphate (R00575, EC 6.3.5.5). Catalysed by carbamoyl-phosphate synthase large subunit: carB (ACERHN_05750); carbamoyl-phosphate synthase small subunit: carA (ACERHN_16250).
(3) Carbamoyl phosphate => L-Citrulline. Reaction R01398 (argF), as in step 1 of reaction sequence 1.
(4) L-Citrulline => N-(L-Arginino)succinate. Reaction R01954 (ACERHN_09630), as in step 2 of reaction sequence 1.
(5) N-(L-Arginino)succinate => L-Arginine. Reaction R01086 (argH), as in step 3 of reaction sequence 1.
(6) L-Arginine => CO2 + Ammonia. Reaction R13308.

Further reactions:
* N-Acetylornithine => L-Ornithine. N-Acetylornithine + H2O <=> Acetate + L-Ornithine (R00669, EC 3.5.1.16). Catalysed by acetylornithine deacetylase: argE.
* L-Arginine => L-Ornithine + Urea. L-Arginine + H2O <=> L-Ornithine + Urea (R00551, EC 3.5.3.1). Catalysed by arginase: rocF (ACERHN_17940).
* L-Glutamate <=> Ammonia. L-Glutamate + NADP+ + H2O <=> 2-Oxoglutarate + Ammonia + NADPH + H+ (R00248, EC 1.4.1.4). Catalysed by glutamate dehydrogenase (NADP+): gdhA (ACERHN_07980).
* L-Glutamine => Ammonia. L-Glutamine + H2O <=> L-Glutamate + Ammonia (R00256, EC 3.5.1.2, 6.3.5.5). Catalysed by carbamoyl-phosphate synthase large subunit: carB; carbamoyl-phosphate synthase small subunit: carA; phosphoribosylformylglycinamidine synthase subunit PurQ / glutaminase: purQ (ACERHN_18875).
* Urea-1-carboxylate => CO2. Urea-1-carboxylate + H2O <=> 2 CO2 + 2 Ammonia (R00005, EC 3.5.1.54). Catalysed by allophanate hydrolase: ACERHN_11080.
* Urea => Ammonia + HCO3-. Urea + 2 H2O <=> HCO3- + 2 Ammonia (R13420, EC 3.5.1.5). Catalysed by urease subunit alpha: ureC (ACERHN_15215).
* 2-Oxoglutarate => L-Glutamate. L-Aspartate + 2-Oxoglutarate <=> Oxaloacetate + L-Glutamate (R00355, EC 2.6.1.1). Catalysed by aspartate aminotransferase: ACERHN_08295.

Name of this pathway: Arginine biosynthesis - Tateyamaria sp. SN6-1
KEGG pathway taty00220
Class: Metabolism > Amino acid metabolism

Modules complete in this genome:
* Arginine biosynthesis, ornithine => arginine (M00844)
